One subsystem of 2047.689 (emmamglass/PATHGENN), a genome-scale metabolic model of Rothia dentocariosa: 6 reactions and 1 gene.
The model file names no subsystems; reactions are grouped by the subsystem or pathway that their identifiers have in BiGG, VMH, KEGG or MetaCyc, so a group may be only a fragment of its pathway.
Gene identifiers with a prefix, such as rdn:HMPREF0733_12146, appear to be sequence matches in KEGG and can belong to other species.

- 2-(2'-Methylthio)ethylmalate <=> 3-(2'-Methylthio)ethylmalate in the cytosol. 2-(2'-methylthio)ethylmalate hydroxymutase (EC 5.4.4.-), encoded by rdn:HMPREF0733_12146.
- 2-(7'-Methylthio)heptylmalate <=> 3-(7'-Methylthio)heptylmalate in the cytosol. 2-(3'-methylthio)heptylmalate hydroxymutase (EC 5.4.4.-), encoded by rdn:HMPREF0733_12146.
- 2-(4'-Methylthio)butylmalate <=> 3-(4'-Methylthio)butylmalate in the cytosol. 2-(3'-methylthio)butylmalate hydroxymutase (EC 5.4.4.-), encoded by rdn:HMPREF0733_12146.
- 2-(5'-Methylthio)pentylmalate <=> 3-(5'-Methylthio)pentylmalate in the cytosol. 2-(3'-methylthio)pentylmalate hydroxymutase (EC 5.4.4.-), encoded by rdn:HMPREF0733_12146.
- 2-(6'-Methylthio)hexylmalate <=> 3-(6'-Methylthio)hexylmalate in the cytosol. 2-(3'-methylthio)hexylmalate hydroxymutase (EC 5.4.4.-), encoded by rdn:HMPREF0733_12146.
- 2-(3'-Methylthio)propylmalate <=> 3-(3'-Methylthio)propylmalate in the cytosol. 2-(3'-methylthio)propylmalate hydroxymutase (EC 5.4.4.-), encoded by rdn:HMPREF0733_12146.

Subsystem: Glucosinolate biosynthesis